De Novo Triacylglycerol Biosynthesis TG(20:0/i-14:0/a-13:0) (SMP0034140, PW035042)

Organism: Homo sapiens
Category: Metabolite Pathway / Metabolic

Reactions
1. NADH + Dihydroxyacetone phosphate + Hydrogen Ion => NAD + Glycerol 3-phosphate; catalyst: Glycerol-3-phosphate dehydrogenase [NAD(+)], cytoplasmic (GPD1)
2. Eicosanoyl-CoA + Glycerol 3-phosphate => Coenzyme A + LPA(20:0/0:0); catalyst: Glycerol-3-phosphate acyltransferase 1, mitochondrial (GPAM)
3. LPA(20:0/0:0) + Isotetradecanoyl-CoA => Coenzyme A + PA(20:0/i-14:0); catalyst: 1-acyl-sn-glycerol-3-phosphate acyltransferase alpha (AGPAT1)
4. Water + PA(20:0/i-14:0) => DG(20:0/i-14:0/0:0) + Phosphate; catalyst: Phosphatidate phosphatase LPIN1 (LPIN1)
5. DG(20:0/i-14:0/0:0) + Anteisotridecanoyl-CoA => Coenzyme A + TG(20:0/i-14:0/a-13:0); catalyst: Diacylglycerol O-acyltransferase 1 (DGAT1)

Linked pathways
Glycolysis via Dihydroxyacetone phosphate

Proteins
Glycerol-3-phosphate acyltransferase 1, mitochondrial (GPAM, Q9HCL2); Glycerol-3-phosphate dehydrogenase [NAD(+)], cytoplasmic (GPD1, P21695); 1-acyl-sn-glycerol-3-phosphate acyltransferase alpha (AGPAT1, Q99943); Diacylglycerol O-acyltransferase 1 (DGAT1, O75907); Phosphatidate phosphatase LPIN1 (LPIN1, Q14693)

Metabolites
Anteisotridecanoyl-CoA; Coenzyme A; DG(20:0/i-14:0/0:0); Dihydroxyacetone phosphate; Eicosanoyl-CoA; Glycerol 3-phosphate; Hydrogen Ion; Isotetradecanoyl-CoA; LPA(20:0/0:0); NAD; NADH; PA(20:0/i-14:0); Phosphate; TG(20:0/i-14:0/a-13:0); Water

Description
A triglyceride (TG, triacylglycerol, TAG, or triacylglyceride) is an ester derived from glycerol and three fatty acids. Triglycerides are the main constituents of body fat in humans and other animals, as well as vegetable fat. They are also present in the blood to enable the bidirectional transference of adipose fat and blood glucose from the liver, and are a major component of human skin oils. (Wikipedia) De novo biosynthesis of triglycerides is also known as the phosphatidic acid pathway, and it is mainly associated with the liver and adipose tissue. All membrane-localized enzymes are coloured dark green in the image. First, dihydroxyacetone phosphate (or glycerone phosphate) from glycolysis is used by the cytosolic enzyme glycerol-3-phosphate dehydrogenase [NAD(+)] to synthesize sn-glycerol 3-phosphate. Second, the mitochondrial outer membrane enzyme glycerol-3-phosphate acyltransferase esterifies an acyl-group to the sn-1 position of sn-glycerol 3-phosphate to form 1-acyl-sn-glycerol 3-phosphate (lysophosphatidic acid or LPA). The next three steps are localized to the endoplasmic reticulum membrane. The enzyme 1-acyl-sn-glycerol-3-phosphate acyltransferase converts LPA into phosphatidic acid (1,2-diacyl-sn-glycerol 3-phosphate) by esterifying an acyl-group to the sn-2 position of the glycerol backbone. Next, magnesium-dependent phosphatidate phosphatase catalyzes the conversion of phosphatidic acid into diacylglycerol. Last, the enzyme diacylglycerol O-acyltransferase synthesizes triacylglycerol from diacylglycerol and a fatty acyl-CoA.

References
PMID 18238778, PMID 21873652, PMID 16214399, PMID 8944226, PMID 24549054, PMID 7772607, PMID 14702039, PMID 17974005